Glycolysis/Gluconeogenesis in Escherichia coli str. K-12 substr. MG1655
Subsystem of phe_o2 (SBRG/MetPath), a genome-scale metabolic model of Escherichia coli str. K-12 substr. MG1655. It holds 22 reactions and 33 genes.

- D-Glycerate 2-phosphate ⇌ H2O + Phosphoenolpyruvate in the cytosol. Enolase (EC 4.2.1.11), encoded by eno [b2779].
- ADP + H+ + Phosphoenolpyruvate → ATP + Pyruvate in the cytosol. Pyruvate kinase (EC 2.7.1.40), encoded by pykA [b1854] or pykF [b1676].
- CoA + NAD+ + Pyruvate → Acetyl-CoA + CO2 + NADH in the cytosol. Pyruvate dehydrogenase (EC 1.2.1, 1.2.1.51, 1.2.4.1), encoded by aceE [b0114] and aceF [b0115] and lpd [b0116].
- ATP + H2O + Pyruvate → AMP + 2 H+ + Phosphoenolpyruvate + Phosphate in the cytosol. Phosphoenolpyruvate synthase (EC 2.7.9.2), encoded by ppsA [b1702].
- D-Glucose 1-phosphate + H2O → D-Glucose + Phosphate in the periplasm. Glucose-1-phosphatase (EC 3.1.3.10), encoded by agp [b1002].
- D-Glycerate 2-phosphate ⇌ 3-Phospho-D-glycerate in the cytosol. Phosphoglycerate mutase (EC 5.4.2.1, 5.4.2.11, 5.4.2.12), encoded by gpmM [b3612] or ytjC [b4395] or gpmA [b0755].
- 3-Phospho-D-glycerate + ATP ⇌ 3-Phospho-D-glyceroyl phosphate + ADP in the cytosol. Phosphoglycerate kinase (EC 2.7.2.3), encoded by pgk [b2926].
- Glyceraldehyde 3-phosphate + NAD+ + Phosphate ⇌ 3-Phospho-D-glyceroyl phosphate + H+ + NADH in the cytosol. Glyceraldehyde-3-phosphate dehydrogenase (EC 1.2.1.12, 1.2.1.59), encoded by gapA [b1779].
- D-Fructose 6-phosphate ⇌ Dihydroxyacetone + Glyceraldehyde 3-phosphate in the cytosol. Fructose 6-phosphate aldolase (EC 4.1.2), encoded by fsaA [b0825] or fsaB [b3946].
- D-Fructose 1,6-bisphosphate ⇌ Dihydroxyacetone phosphate + Glyceraldehyde 3-phosphate in the cytosol. Fructose-bisphosphate aldolase (EC 4.1.2.13), encoded by fbaB [b2097] or ydjI [b1773] or fbaA [b2925].
- Dihydroxyacetone phosphate ⇌ Glyceraldehyde 3-phosphate in the cytosol. Triose-phosphate isomerase (EC 5.3.1.1), encoded by tpiA [b3919].
- D-Fructose 1,6-bisphosphate + H2O → D-Fructose 6-phosphate + Phosphate in the cytosol. Fructose-bisphosphatase (EC 3.1.3.11), encoded by glpX [b3925] or fbp [b4232] or yggF [b2930].
- ATP + D-Fructose 6-phosphate → ADP + D-Fructose 1,6-bisphosphate + H+ in the cytosol. Phosphofructokinase (EC 2.7.1.11), encoded by pfkA [b3916] or pfkB [b1723].
- D-Glucose 6-phosphate ⇌ D-Fructose 6-phosphate in the cytosol. Glucose-6-phosphate isomerase (EC 5.3.1.9), encoded by pgi [b4025].
- D-Glucose 6-phosphate + H2O → D-Glucose + Phosphate in the cytosol. Glucose-6-phosphate phosphatase (EC 3.1.3.58, 3.1.3.9), encoded by ybiV [b0822].
- ATP + D-Glucose → ADP + D-Glucose 6-phosphate + H+ in the cytosol. Hexokinase (D-glucose:ATP) (EC 2.7.1.1, 2.7.1.2), encoded by glk [b2388].
- Glycogen → Branching glycogen in the cytosol. 1,4-alpha-glucan branching enzyme (glycogen -> bglycogen) (EC 2.4.1.18), encoded by glgB [b3432].
- Branching glycogen + Phosphate → D-Glucose 1-phosphate in the cytosol. Glycogen phosphorylase (EC 2.4.1.1), encoded by malP [b3417] or glgP [b3428].
- ATP + D-Glucose 1-phosphate + H+ → ADPglucose + Diphosphate in the cytosol. Glucose-1-phosphate adenylyltransferase (EC 2.7.7.27), encoded by glgC [b3430].
- ADPglucose → ADP + Glycogen + H+ in the cytosol. Glycogen synthase (ADPGlc) (EC 2.4.1.21), encoded by glgA [b3429].
- Glycogen + Phosphate → D-Glucose 1-phosphate in the cytosol. Glycogen phosphorylase, encoded by glgP [b3428] or malP [b3417].
- Branching glycogen → Glycogen in the cytosol. Glycogen debranching enzyme (bglycogen -> glycogen) (EC 2.4.1.18), encoded by glgX [b3431].

Genes: eno, fsaA, fsaB, fbaB, ydjI, fbaA, glpX, fbp, yggF, agp, ybiV, gapA, glgB, glgP, malP, glgA, glgX, glgC, glk, aceE, aceF, lpd, pfkA, pfkB, pgi, pgk, gpmM, ytjC, gpmA, ppsA, pykA, pykF, tpiA